A KEGG organism pathway
Organism: Poeciliopsis prolifica (blackstripe livebearer) (Eukaryotes > Animals > Fishes > other Teleostei) (part 2 of 2)
Derived from the reference map by orthology, which does not show that the pathway is active here.

Further reactions
- Oxaloacetate <=> Phosphoenolpyruvate. ITP + Oxaloacetate <=> IDP + Phosphoenolpyruvate + CO2 (R00726, EC 4.1.1.32). Catalysed by phosphoenolpyruvate carboxykinase (GTP): pck2, pck1.
- L-Glutamate <=> 2-Oxoglutarate. L-Glutamate + NAD+ + H2O <=> 2-Oxoglutarate + Ammonia + NADH + H+ (R00243, EC 1.4.1.3). Catalysed by glutamate dehydrogenase (NAD(P)+): 129355946, glud1b.
- 2-Oxoglutarate <=> Succinyl-CoA. 2-Oxoglutarate + CoA + NAD+ <=> Succinyl-CoA + CO2 + NADH + H+ (R08549, EC 1.2.1.105). Catalysed by 2-oxoglutarate dehydrogenase E1 component: ogdha (129365690), ogdhb (129379784); dihydrolipoyl dehydrogenase: dldh; 2-oxoglutarate dehydrogenase E2 component (dihydrolipoamide succinyltransferase): 129351169, dlst (129365494).
- L-Glutamate <=> 4-Aminobutanoate. L-Glutamate <=> 4-Aminobutanoate + CO2 (R00261, EC 4.1.1.15). Catalysed by glutamate decarboxylase: gad2 (129352083), 129361261, 129362208.
- 4-Aminobutanoate <=> Succinate semialdehyde. 4-Aminobutanoate + 2-Oxoglutarate <=> Succinate semialdehyde + L-Glutamate (R01648, EC 2.6.1.19). Catalysed by 4-aminobutyrate aminotransferase / (S)-3-amino-2-methylpropionate transaminase: abat (129363873).
- L-Glutamate <=> L-Glutamyl-tRNA(Glu). tRNA(Glu) + L-Glutamate + ATP <=> L-Glutamyl-tRNA(Glu) + Diphosphate + AMP (R05578, EC 6.1.1.17). Catalysed by glutamyl-tRNA synthetase: ears2 (129376957); bifunctional glutamyl/prolyl-tRNA synthetase: eprs1 (129369493).
- 5-Aminolevulinate <=> Porphobilinogen. 2 5-Aminolevulinate <=> Porphobilinogen + 2 H2O (R00036, EC 4.2.1.24). Catalysed by porphobilinogen synthase: alad (129366717).
- Porphobilinogen <=> Hydroxymethylbilane. 4 Porphobilinogen + H2O <=> Hydroxymethylbilane + 4 Ammonia (R00084, EC 2.5.1.61). Catalysed by hydroxymethylbilane synthase: 129369967.
- Hydroxymethylbilane <=> Uroporphyrinogen III. Hydroxymethylbilane <=> Uroporphyrinogen III + H2O (R03165, EC 4.2.1.75). Catalysed by uroporphyrinogen-III synthase: uros (129367919).
- Isocitrate <=> 2-Oxoglutarate. Isocitrate + NAD+ <=> 2-Oxoglutarate + CO2 + NADH + H+ (R00709, EC 1.1.1.41). Catalysed by isocitrate dehydrogenase (NAD+): 129352136, idh3b (129353547), idh3a (129365557), idh3g (129372528).
- 3-Phospho-D-glycerate <=> 3-Phosphonooxypyruvate. 3-Phospho-D-glycerate + NAD+ <=> 3-Phosphonooxypyruvate + NADH + H+ (R01513, EC 1.1.1.95). Catalysed by D-3-phosphoglycerate dehydrogenase / 2-oxoglutarate reductase: phgdh (129361451).
- D-Ribose 5-phosphate <=> 5-Phospho-alpha-D-ribose 1-diphosphate. ATP + D-Ribose 5-phosphate <=> AMP + 5-Phospho-alpha-D-ribose 1-diphosphate (R01049, EC 2.7.6.1). Catalysed by ribose-phosphate pyrophosphokinase: 129355471, prps1b (129362609).
- L-Pipecolate <=> (S)-2,3,4,5-Tetrahydropyridine-2-carboxylate. L-Pipecolate + Oxygen <=> (S)-2,3,4,5-Tetrahydropyridine-2-carboxylate + Hydrogen peroxide (R02204, EC 1.5.3.7). Catalysed by sarcosine oxidase / L-pipecolate oxidase: pipox (129369813).
- L-2-Aminoadipate 6-semialdehyde <=> L-2-Aminoadipate. L-2-Aminoadipate 6-semialdehyde + NAD+ + H2O <=> L-2-Aminoadipate + NADH + H+ (R03102, EC 1.2.1.31). Catalysed by aldehyde dehydrogenase family 7 member A1: aldh7a1.
- L-2-Aminoadipate 6-semialdehyde <=> L-2-Aminoadipate. L-2-Aminoadipate 6-semialdehyde + NADP+ + H2O <=> L-2-Aminoadipate + NADPH + H+ (R03103, EC 1.2.1.31). Catalysed by aldehyde dehydrogenase family 7 member A1: aldh7a1.
- 2-Phospho-D-glycerate <=> 3-Phospho-D-glycerate (R01518, EC 5.4.2.11). Catalysed by 2,3-bisphosphoglycerate-dependent phosphoglycerate mutase: 129359889, pgam2 (129366276), pgam1b (129367333); bisphosphoglycerate/phosphoglycerate mutase: bpgm (129360473).
- alpha-D-Glucose 6-phosphate <=> beta-D-Fructose 6-phosphate (R02740, EC 5.3.1.9). Catalysed by glucose-6-phosphate isomerase: gpib, gpia.
- Homogentisate <=> 4-Maleylacetoacetate. Homogentisate + Oxygen <=> 4-Maleylacetoacetate (R02519, EC 1.13.11.5). Catalysed by homogentisate 1,2-dioxygenase: hgd (129364698).
- 4-Maleylacetoacetate <=> 4-Fumarylacetoacetate (R03181, EC 5.2.1.2). Catalysed by maleylacetoacetate isomerase: gstz1 (129365409).
- 3-Fumarylpyruvate <=> Fumarate + Pyruvate. 3-Fumarylpyruvate + H2O <=> Fumarate + Pyruvate (R01085, EC 3.7.1.5). Catalysed by acylpyruvate hydrolase: fahd1 (129363738).
- Gentisate aldehyde <=> 2,5-Dihydroxybenzoate. 2,5-Dihydroxybenzoate + Hydrogen peroxide <=> Gentisate aldehyde + Oxygen + H2O (R02657, EC 1.2.3.1). Catalysed by aldehyde oxidase: aox6 (129353469).
- S-(Hydroxymethyl)glutathione <=> S-Formylglutathione. S-(Hydroxymethyl)glutathione + NAD+ <=> S-Formylglutathione + NADH + H+ (R06983, EC 1.1.1.284). Catalysed by S-(hydroxymethyl)glutathione dehydrogenase / alcohol dehydrogenase: 129360310, 129360311, 129360314, 129360315, 129374636, 129374638, 129374882.
- S-Formylglutathione <=> Formate. S-Formylglutathione + H2O <=> Formate + Glutathione (R00527, EC 3.1.2.12). Catalysed by S-formylglutathione hydrolase: esd (129379305).
- 5-Methyltetrahydrofolate <=> 5,10-Methylenetetrahydrofolate. 5-Methyltetrahydrofolate + NADP+ <=> 5,10-Methylenetetrahydrofolate + NADPH + H+ (R01224, EC 1.5.1.53). Catalysed by methylenetetrahydrofolate reductase (NADPH): mthfr (129371664).
- D-Gluconic acid <=> 6-Phospho-D-gluconate. ATP + D-Gluconic acid <=> ADP + 6-Phospho-D-gluconate (R01737, EC 2.7.1.12). Catalysed by gluconokinase: 129366119.
- Xanthine <=> Urate. Xanthine + NAD+ + H2O <=> Urate + NADH + H+ (R02103, EC 1.17.1.4). Catalysed by xanthine dehydrogenase/oxidase: 129354677, 129354844.
- Urate <=> 5-Hydroxyisourate. Urate + Oxygen + H2O <=> 5-Hydroxyisourate + Hydrogen peroxide (R02106, EC 1.7.3.3). Catalysed by urate oxidase: uox (129371391).
- 5-Hydroxyisourate <=> 5-Hydroxy-2-oxo-4-ureido-2,5-dihydro-1H-imidazole-5-carboxylate. 5-Hydroxyisourate + H2O <=> 5-Hydroxy-2-oxo-4-ureido-2,5-dihydro-1H-imidazole-5-carboxylate (R06601, EC 3.5.2.17). Catalysed by 5-hydroxyisourate hydrolase: 129364401, 129364403.
- (S)-Allantoin <=> Allantoate. (S)-Allantoin + H2O <=> Allantoate (R02425, EC 3.5.2.5). Catalysed by allantoinase: zgc:103559 (129379905).
- Allantoate <=> (S)-Ureidoglycolate + Urea. Allantoate + H2O <=> (S)-Ureidoglycolate + Urea (R02422, EC 3.5.3.4). Catalysed by allantoicase: allc (129354521).
- Ammonia <=> L-Glutamine. ATP + L-Glutamate + Ammonia <=> ADP + Orthophosphate + L-Glutamine (R00253, EC 6.3.1.2). Catalysed by glutamine synthetase: glula (129362166), 129366689, glulb (129379718).
- 1,3,7-Trimethyluric acid <=> 3,6,8-Trimethylallantoin. 1,3,7-Trimethyluric acid + Oxygen + 2 H2O <=> 3,6,8-Trimethylallantoin + CO2 + Hydrogen peroxide (R07981, EC 1.7.3.3). Catalysed by urate oxidase: uox.
- 3'-Phosphoadenylyl sulfate <=> Adenylyl sulfate. 3'-Phosphoadenylyl sulfate + H2O <=> Adenylyl sulfate + Orthophosphate (R00508, EC 3.1.3.7). Catalysed by 3'(2'), 5'-bisphosphate nucleotidase: bpnt1 (129375220); Golgi-resident PAP phosphatase: bpnt2 (129362190).
- Sulfite <=> Sulfate. Sulfite + Oxygen + H2O <=> Sulfate + Hydrogen peroxide (R00533, EC 1.8.3.1). Catalysed by sulfite oxidase: suox (129356685).
- Hydrogen sulfide <=> S-Sulfanylglutathione. Hydrogen sulfide + Glutathione + Quinone <=> S-Sulfanylglutathione + Hydroquinone (R11929, EC 1.8.5.8). Catalysed by eukaryotic sulfide quinone oxidoreductase: sqor (129366864).
- S-Sulfanylglutathione <=> Sulfite. S-Sulfanylglutathione + Oxygen + H2O <=> Glutathione + Sulfite (R08678, EC 1.13.11.18). Catalysed by sulfur dioxygenase: 129370827, ethe1 (129370831).
- Methanethiol <=> Hydrogen sulfide. Methanethiol + Oxygen + H2O <=> Hydrogen sulfide + Formaldehyde + Hydrogen peroxide (R01851, EC 1.8.3.4). Catalysed by methanethiol oxidase: 129355857, 129380012.
- Thiosulfate <=> Sulfite. Thiosulfate + Cyanide ion <=> Sulfite + Thiocyanate (R01931, EC 2.8.1.1). Catalysed by thiosulfate/3-mercaptopyruvate sulfurtransferase: 129363089, 129363608, 129366824.
- Carbamoyl phosphate <=> Ammonia + CO2. 2 ATP + Ammonia + CO2 + H2O <=> 2 ADP + Orthophosphate + Carbamoyl phosphate (R00149, EC 6.3.4.16). Catalysed by carbamoyl-phosphate synthase (ammonia): cps1 (129361497).
- D-Glucose 1-phosphate <=> UDP-glucose. UTP + D-Glucose 1-phosphate <=> Diphosphate + UDP-glucose (R00289, EC 2.7.7.9). Catalysed by UTP--glucose-1-phosphate uridylyltransferase: ugp2b (129359577).
- O-Phospho-L-serine <=> L-Serine. O-Phospho-L-serine + H2O <=> L-Serine + Orthophosphate (R00582, EC 3.1.3.3). Catalysed by phosphoserine phosphatase: psph (129358838).
- Ethanol <=> Acetaldehyde. Ethanol + NADP+ <=> Acetaldehyde + NADPH + H+ (R00746, EC 1.1.1.2). Catalysed by alcohol dehydrogenase (NADP+): akr1a1a (129372036), akr1a1b (129379689).
- Ethanol <=> Acetaldehyde. Ethanol + NAD+ <=> Acetaldehyde + NADH + H+ (R00754, EC 1.1.1.1). Catalysed by S-(hydroxymethyl)glutathione dehydrogenase / alcohol dehydrogenase: 129360310, 129360311, 129360314, 129360315, 129374636, 129374638, 129374882.
- D-Fructose <=> D-Fructose 1-phosphate. ATP + D-Fructose <=> ADP + D-Fructose 1-phosphate (R00866, EC 2.7.1.3). Catalysed by ketohexokinase: 129355167, 129356162.
- D-Fructose 1-phosphate <=> Glycerone phosphate. D-Fructose 1-phosphate <=> Glycerone phosphate + D-Glyceraldehyde (R02568, EC 4.1.2.13). Catalysed by fructose-bisphosphate aldolase, class I: aldob, aldocb, aldoca, aldoab.
- D-Glucono-1,5-lactone <=> D-Gluconic acid. D-Glucono-1,5-lactone + H2O <=> D-Gluconic acid (R01519, EC 3.1.1.17). Catalysed by gluconolactonase: 129354716, 129354829.
- beta-D-Glucose <=> beta-D-Glucose 6-phosphate. ATP + beta-D-Glucose <=> ADP + beta-D-Glucose 6-phosphate (R01600, EC 2.7.1.1, 2.7.1.2). Catalysed by hexokinase: hkdc1 (129363995), hk1 (129363996), 129370572, hk2 (129373065); glucokinase: gck (129365946).
- beta-D-Glucose <=> beta-D-Glucose 6-phosphate. beta-D-Glucose + ADP <=> beta-D-Glucose 6-phosphate + AMP (R09086, EC 2.7.1.147). Catalysed by ADP-dependent glucokinase: adpgk (129360604), adpgk2 (129364093).
- alpha-D-Glucose <=> alpha-D-Glucose 6-phosphate. ATP + alpha-D-Glucose <=> ADP + alpha-D-Glucose 6-phosphate (R01786, EC 2.7.1.1, 2.7.1.2). Catalysed by hexokinase: hkdc1, hk1, 129370572, hk2; glucokinase: gck.
- alpha-D-Glucose <=> alpha-D-Glucose 6-phosphate. alpha-D-Glucose + ADP <=> alpha-D-Glucose 6-phosphate + AMP (R09085, EC 2.7.1.147). Catalysed by ADP-dependent glucokinase: adpgk, adpgk2.
- D-Glucose 1-phosphate <=> alpha-D-Glucose 6-phosphate (R00959, EC 5.4.2.2). Catalysed by phosphoglucomutase: 129361988, pgm1 (129371853).
- Butanoyl-CoA <=> Crotonoyl-CoA. Butanoyl-CoA + FAD <=> FADH2 + Crotonoyl-CoA (R01175, EC 1.3.8.1). Catalysed by butyryl-CoA dehydrogenase: acads (129379774).
- Benzoyl phosphate <=> Benzoate. Benzoyl phosphate + H2O <=> Benzoate + Orthophosphate (R01421, EC 3.6.1.7). Catalysed by acylphosphatase: 129356053, acyp1 (129365186).
- D-Glucuronate <=> D-Glucuronate 1-phosphate. ATP + D-Glucuronate <=> ADP + D-Glucuronate 1-phosphate (R01476, EC 2.7.1.43). Catalysed by glucuronokinase: gkup (129369750).
- Pyridoxal <=> 4-Pyridoxate. Pyridoxal + Oxygen + H2O <=> 4-Pyridoxate + Hydrogen peroxide (R01709, EC 1.2.3.1). Catalysed by aldehyde oxidase: aox6.
- Pyridoxamine <=> Pyridoxal. Pyridoxamine + H2O + Oxygen <=> Pyridoxal + Ammonia + Hydrogen peroxide (R01710, EC 1.4.3.5). Catalysed by pyridoxamine 5'-phosphate oxidase: pnpo (129368357).
- Pyridoxine <=> Pyridoxal. Pyridoxine + Oxygen <=> Pyridoxal + Hydrogen peroxide (R01711, EC 1.4.3.5). Catalysed by pyridoxamine 5'-phosphate oxidase: pnpo.
- L-Threonine <=> Glycine. L-Threonine <=> Glycine + Acetaldehyde (R00751, EC 4.1.2.48). Catalysed by threonine aldolase: tha1 (129367984).
- (S)-Lactate <=> Pyruvate. (S)-Lactate + NAD+ <=> Pyruvate + NADH + H+ (R00703, EC 1.1.1.27). Catalysed by L-lactate dehydrogenase: ldhba (129354766), ldha (129360596), ldhbb (129366039).
- epsilon-Caprolactone <=> 6-Hydroxyhexanoic acid. epsilon-Caprolactone + H2O <=> 6-Hydroxyhexanoic acid (R03751, EC 3.1.1.17). Catalysed by gluconolactonase: 129354716, 129354829.
- 6-Hydroxyhexanoic acid <=> Adipate semialdehyde. 6-Hydroxyhexanoic acid + NADP+ <=> Adipate semialdehyde + NADPH + H+ (R05231, EC 1.1.1.2). Catalysed by alcohol dehydrogenase (NADP+): akr1a1a, akr1a1b.
- 3-Hydroxy-3-(4-methylpent-3-en-1-yl)glutaryl-CoA <=> 7-Methyl-3-oxo-6-octenoyl-CoA. 3-Hydroxy-3-(4-methylpent-3-en-1-yl)glutaryl-CoA <=> 7-Methyl-3-oxo-6-octenoyl-CoA + Acetate (R08090, EC 4.1.3.4). Catalysed by hydroxymethylglutaryl-CoA lyase: hmgcll1 (129360081), hmgcl (129365153).
- 3-Hydroxy-5-methylhex-4-enoyl-CoA <=> 5-Methyl-3-oxo-4-hexenoyl-CoA. 3-Hydroxy-5-methylhex-4-enoyl-CoA + NAD+ <=> 5-Methyl-3-oxo-4-hexenoyl-CoA + NADH + H+ (R08094, EC 1.1.1.35). Catalysed by 3-hydroxyacyl-CoA dehydrogenase: hadh.
- O-Phospho-L-serine <=> 3-Phosphonooxypyruvate. O-Phospho-L-serine + 2-Oxoglutarate <=> 3-Phosphonooxypyruvate + L-Glutamate (R04173, EC 2.6.1.52). Catalysed by phosphoserine aminotransferase: psat1 (129365878).
- Protoanemonin <=> cis-Acetylacrylate. Protoanemonin + H2O <=> cis-Acetylacrylate (R05510, EC 3.1.1.45). Catalysed by carboxymethylenebutenolidase: cmbl (129364932).
- cis-4-Carboxymethylenebut-2-en-4-olide <=> 2-Maleylacetate. cis-4-Carboxymethylenebut-2-en-4-olide + H2O <=> 2-Maleylacetate (R03893, EC 3.1.1.45). Catalysed by carboxymethylenebutenolidase: cmbl.
- Chloroacetaldehyde <=> Chloroacetic acid. Chloroacetaldehyde + NAD+ + H2O <=> Chloroacetic acid + NADH + H+ (R05286, EC 1.2.1.3). Catalysed by aldehyde dehydrogenase (NAD+): 129353754, aldh16a1, 129369842, aldh3a2b.
- trans-3-Chloro-2-propene-1-ol <=> trans-3-Chloroallyl aldehyde. trans-3-Chloro-2-propene-1-ol + NAD+ <=> trans-3-Chloroallyl aldehyde + NADH + H+ (R05233, EC 1.1.1.1). Catalysed by S-(hydroxymethyl)glutathione dehydrogenase / alcohol dehydrogenase: 129360310, 129360311, 129360314, 129360315, 129374636, 129374638, 129374882.
- trans-3-Chloroallyl aldehyde <=> trans-3-Chloroacrylic acid. trans-3-Chloroallyl aldehyde + H2O <=> trans-3-Chloroacrylic acid + 2 H+ (R05237, EC 1.2.1.3). Catalysed by aldehyde dehydrogenase (NAD+): 129353754, aldh16a1, 129369842, aldh3a2b.
- cis-3-Chloro-2-propene-1-ol <=> cis-3-Chloroallyl aldehyde. cis-3-Chloro-2-propene-1-ol + NAD+ <=> cis-3-Chloroallyl aldehyde + NADH + H+ (R05234, EC 1.1.1.1). Catalysed by S-(hydroxymethyl)glutathione dehydrogenase / alcohol dehydrogenase: 129360310, 129360311, 129360314, 129360315, 129374636, 129374638, 129374882.
- cis-3-Chloroallyl aldehyde <=> cis-3-Chloroacrylic acid. cis-3-Chloroallyl aldehyde + H2O <=> cis-3-Chloroacrylic acid + 2 H+ (R05238, EC 1.2.1.3). Catalysed by aldehyde dehydrogenase (NAD+): 129353754, aldh16a1, 129369842, aldh3a2b.
- Phenylacetaldehyde <=> Phenylacetic acid. Phenylacetaldehyde + NAD+ + H2O <=> Phenylacetic acid + NADH + H+ (R02536, EC 1.2.1.5). Catalysed by aldehyde dehydrogenase (NAD(P)+): aldh3b1, aldh3b4.
- Phenylacetaldehyde <=> Phenylacetic acid. Phenylacetaldehyde + NADP+ + H2O <=> Phenylacetic acid + NADPH + H+ (R02537, EC 1.2.1.5). Catalysed by aldehyde dehydrogenase (NAD(P)+): aldh3b1, aldh3b4.
- cis-2-Chloro-4-carboxymethylenebut-2-en-1,4-olide <=> 2-Chloromaleylacetate. cis-2-Chloro-4-carboxymethylenebut-2-en-1,4-olide + H2O <=> 2-Chloromaleylacetate (R05511, EC 3.1.1.45). Catalysed by carboxymethylenebutenolidase: cmbl.
- trans-4-Carboxymethylenebut-2-en-4-olide <=> 2-Maleylacetate. trans-4-Carboxymethylenebut-2-en-4-olide + H2O <=> 2-Maleylacetate (R06838, EC 3.1.1.45). Catalysed by carboxymethylenebutenolidase: cmbl.
- 2,5-Dichloro-carboxymethylenebut-2-en-4-olide <=> 2,5-Dichloro-4-oxohex-2-enedioate. 2,5-Dichloro-carboxymethylenebut-2-en-4-olide + H2O <=> 2,5-Dichloro-4-oxohex-2-enedioate (R06835, EC 3.1.1.45). Catalysed by carboxymethylenebutenolidase: cmbl.
- 1-Hydroxymethylnaphthalene <=> 1-Naphthaldehyde. 1-Hydroxymethylnaphthalene + NAD+ <=> 1-Naphthaldehyde + NADH + H+ (R06917, EC 1.1.1.1). Catalysed by S-(hydroxymethyl)glutathione dehydrogenase / alcohol dehydrogenase: 129360310, 129360311, 129360314, 129360315, 129374636, 129374638, 129374882.
- (2-Naphthyl)methanol <=> 2-Naphthaldehyde. (2-Naphthyl)methanol + NAD+ <=> 2-Naphthaldehyde + NADH + H+ (R06927, EC 1.1.1.1). Catalysed by S-(hydroxymethyl)glutathione dehydrogenase / alcohol dehydrogenase: 129360310, 129360311, 129360314, 129360315, 129374636, 129374638, 129374882.
- Citronellyl-CoA <=> Geranoyl-CoA. Citronellyl-CoA + Acceptor <=> Geranoyl-CoA + Reduced acceptor (R08089, EC 1.3.99.-). Catalysed by citronellyl-CoA dehydrogenase: zgc:85777 (129378537).
- 5-Fluoromuconolactone <=> 2-Maleylacetate. 5-Fluoromuconolactone + H2O <=> 2-Maleylacetate + Hydrofluoric acid (R08120, EC 3.1.1.45). Catalysed by carboxymethylenebutenolidase: cmbl.
- 4-Fluoromuconolactone <=> 2-Maleylacetate. 4-Fluoromuconolactone + H2O <=> 2-Maleylacetate + Hydrofluoric acid (R08121, EC 3.1.1.45). Catalysed by carboxymethylenebutenolidase: cmbl.
- L-Fucose <=> L-Fucono-1,5-lactone. L-Fucose + NAD+ <=> L-Fucono-1,5-lactone + NADH + H+ (R08926, EC 1.1.1.122). Catalysed by D-threo-aldose 1-dehydrogenase: hsd17b14 (129373747).
- L-Fuconate <=> 2-Dehydro-3-deoxy-L-fuconate. L-Fuconate <=> 2-Dehydro-3-deoxy-L-fuconate + H2O (R03688, EC 4.2.1.68). Catalysed by L-fuconate dehydratase: enosf1 (129364972).
- 2,3,5-Trichlorodienelactone <=> 2,3,5-Trichloromaleylacetate. 2,3,5-Trichlorodienelactone + H2O <=> 2,3,5-Trichloromaleylacetate (R09136, EC 3.1.1.45). Catalysed by carboxymethylenebutenolidase: cmbl.
- 3-Chloro-2-methyldienelactone <=> 3-Chloro-2-methylmaleylacetate. 3-Chloro-2-methyldienelactone + H2O <=> 3-Chloro-2-methylmaleylacetate (R09220, EC 3.1.1.45). Catalysed by carboxymethylenebutenolidase: cmbl.
- 2-Chloro-5-methyl-cis-dienelactone <=> 2-Chloro-5-methylmaleylacetate. 2-Chloro-5-methyl-cis-dienelactone + H2O <=> 2-Chloro-5-methylmaleylacetate (R09222, EC 3.1.1.45). Catalysed by carboxymethylenebutenolidase: cmbl.

Other genes on the map
- amacr (129374226): alpha-methylacyl-CoA racemase [K01796; EC 5.1.99.4]
- fuom (129360102): L-fucose mutarotase [K02431; EC 5.1.3.29]
- pdhx (129365886): dihydrolipoamide dehydrogenase-binding protein of pyruvate dehydrogenase complex [K13997]

The pathway described above: Microbial metabolism in diverse environments - Poeciliopsis prolifica (blackstripe livebearer)
KEGG pathway pprl01120

Modules complete in this genome
- Pentose phosphate pathway, oxidative phase, glucose-6P => ribulose-5P (M00006)
- Pentose phosphate pathway, non-oxidative phase, fructose-6P => ribose-5P (M00007)
